One subsystem of 861450.3 (emmamglass/ProbioticsAndWomensHealth), a genome-scale metabolic model of Megasphaera geminata F0357: 14 reactions and 13 genes.
The model file names no subsystems; reactions are grouped by the subsystem or pathway that their identifiers have in BiGG, VMH, KEGG or MetaCyc, so a group may be only a fragment of its pathway.
Gene identifiers with a prefix, such as eel:EUBELI_20137, appear to be sequence matches in KEGG and can belong to other species.

1. Gtp 8,9-Hydrolase, EC 3.5.4.16
   H2O + GTP => Formamidopyrimidine nucleoside triphosphate + H+  (cytosol)
   Genes: eel:EUBELI_20137 or lhg:JMUB5056_0323 or med:MELS_1142

2. Formamidopyrimidine Nucleoside Triphosphate Amidohydrolase, EC 3.5.4.16
   H2O + Formamidopyrimidine nucleoside triphosphate <=> 2,5-Diaminopyrimidine nucleoside triphosphate + Formate + H+  (cytosol)
   Genes: eel:EUBELI_20137 or lhg:JMUB5056_0323 or med:MELS_1142

3. 2,5-Diaminopyrimidine Nucleoside Triphosphate Mutase, EC 3.5.4.16
   2,5-Diaminopyrimidine nucleoside triphosphate <=> 2,5-Diamino-6-(5'-triphosphoryl-3',4'-trihydroxy-2'-oxopentyl)- amino-4-oxopyrimidine  (cytosol)
   Genes: eel:EUBELI_20137 or lhg:JMUB5056_0323 or med:MELS_1142

4. 2-Amino-4-Hydroxy-6-(Erythro-1,2,3-Trihydroxypropyl) Dihydropteridine Triphosphate Hydrolase, EC 3.5.4.16
   2,5-Diamino-6-(5'-triphosphoryl-3',4'-trihydroxy-2'-oxopentyl)- amino-4-oxopyrimidine => 7,8-Dihydroneopterin 3'-triphosphate + H2O  (cytosol)
   Genes: eel:EUBELI_20137 or lhg:JMUB5056_0323 or med:MELS_1142

5. 2-Amino-4-Hydroxy-6-(Erythro-1,2,3-Trihydroxypropyl) Dihydropteridine Triphosphate Lyase, EC 4.2.3.12
   7,8-Dihydroneopterin 3'-triphosphate <=> Triphosphate + 6-Pyruvoyltetrahydropterin  (cytosol)
   Genes: eel:EUBELI_20139

6. 7,8-Dihydroneopterin 3'-Triphosphate Acetaldehyde-Lyase (6-Carboxy-5,6,7,8-Tetrahydropterin And Triphosphate-Forming), EC 4.1.2.50
   H2O + 7,8-Dihydroneopterin 3'-triphosphate <=> 2-amino-4-oxo-3,4,5,6,7,8-hexahydropteridine-6-carboxylate + H+ + Acetaldehyde + Triphosphate  (cytosol)
   Genes: eel:EUBELI_20139

7. 2-Amino-4-Hydroxy-6-(Erythro-1,2,3-Trihydroxypropyl) Dihydropteridine Triphosphate Phosphohydrolase (Alkaline Optimum), EC 3.1.3.1
   3 H2O + 7,8-Dihydroneopterin 3'-triphosphate => 3 Phosphate + 2 H+ + Dihydroneopterin  (cytosol)
   Genes: llm:llmg_1854 or pmo:Pmob_1448

8. Dihydroneopterin Aldolase, EC 4.1.2.25
   Dihydroneopterin <=> Glycolaldehyde + 6-hydroxymethyl dihydropterin  (cytosol)
   Genes: goh:B932_0500

9. 2-amino-4-hydroxy-6-hydroxymethyldihydropteridine diphosphokinase, EC 2.7.6.3
   6-hydroxymethyl dihydropterin + ATP <=> 2-Amino-4-hydroxy-6-hydroxymethyl-7-8-dihydropteridinediphosphate + AMP + 2 H+  (cytosol)
   Genes: goh:B932_0500

10. (2-amino-4-hydroxy-7,8-dihydropteridin-6-yl)methyl-diphosphate:4-aminobenzoate 2-amino-4-hydroxydihydropteridine-6-methenyltransferase, EC 2.5.1.15
   ABEE + 2-Amino-4-hydroxy-6-hydroxymethyl-7-8-dihydropteridinediphosphate => Dihydropteroate + PPi  (cytosol)
   Genes: med:MELS_0319

11. 2-Amino-4-hydroxy-6-hydroxymethyl-7,8-dihydropteridine:4-, EC 2.5.1.15
   ABEE + 6-hydroxymethyl dihydropterin <=> H2O + Dihydropteroate  (cytosol)
   Genes: med:MELS_0319

12. 7,8-dihydrofolate synthetase, EC 6.3.2.12, 6.3.2.17
   ATP + L-Glutamate + Dihydropteroate => Dihydrofolate + ADP + Phosphate + H+  (cytosol)
   Genes: med:MELS_0962

13. Molybdenum Cofactor Biosynthesis Protein 1, EC 4.1.99.18
   H2O + GTP => 8-amino-2,12,12-trihydroxy-4,4a,5a,6,9,10,11,11a,12,12a-decahydro-[1,3,2]dioxaphosphinino[4',5':5,6]pyrano[3,2-g]pteridine 2-oxide + PPi + H+  (cytosol)
   Genes: meg:DKB62_04665 or pir:VN12_07955 or balt:CFN77_17565

14. 7-carboxy-7-carbaguanine:ammonia ligase (ADP-forming), EC 6.3.4.20
   2-amino-4-oxo-4,7-dihydro-3H-pyrrolo[2,3-d]pyrimidine-5-carboxylate + ATP + NH3 => 7-Cyano-7-deazaguanine + H2O + ADP + Phosphate + H+  (cytosol)
   Genes: rto:RTO_27670

Genes: eel:EUBELI_20137, lhg:JMUB5056_0323, med:MELS_1142, goh:B932_0500, med:MELS_0319, med:MELS_0962, meg:DKB62_04665, pir:VN12_07955, balt:CFN77_17565, rto:RTO_27670, eel:EUBELI_20139, llm:llmg_1854, pmo:Pmob_1448

Subsystem: Folate biosynthesis